One subsystem of protein (wtscott31/megasphaera-mjr8396c-gem), a genome-scale metabolic model of an organism or community that the file does not name: 5 reactions and 4 genes.

- H2O + L-Glutamine + PRPP → PPi + H+ + L-Glutamate + 5-Phosphoribosylamine in the cytosol. 5-phosphoribosylamine:diphosphate phospho-alpha-D-ribosyltransferase (glutamate-amidating) (EC 2.4.2.14), encoded by WP_003808581.1.
- ATP + Glycine + 5-Phosphoribosylamine → Phosphate + H+ + ADP + GAR in the cytosol. 5-Phospho-D-ribosylamine:glycine ligase (ADP-forming) (EC 6.3.4.13), encoded by WP_038444267.1.
- ATP + Formate + GAR → Phosphate + H+ + ADP + N-Formyl-GAR in the cytosol. glycinamide ribonucleotide transformylase (EC 6.3.1.21), encoded by WP_038444274.1.
- H2O + ATP + L-Glutamine + N-Formyl-GAR → Phosphate + H+ + ADP + L-Glutamate + 5'-Phosphoribosylformylglycinamidine in the cytosol. 5'-Phosphoribosylformylglycinamide:L-glutamine amido-ligase (ADP-forming) (EC 6.3.5.3), no gene assigned.
- ATP + 5'-Phosphoribosylformylglycinamidine → Phosphate + H+ + ADP + AIR in the cytosol. 2-(Formamido)-N1-(5-phosphoribosyl)acetamidine cyclo-ligase (ADP-forming) (EC 6.3.3.1), encoded by WP_038444269.1.

Subsystem: 5-aminoimidazole ribonucleotide biosynthesis II